One subsystem of halo_metacycmodel_60 (Halo-GEM), a genome-scale metabolic model of an organism that the file does not name: 3 reactions and 4 genes.

- alpha-D-glucopyranose 1-phosphate + H+ + dTTP -> dTDP-alpha-D-glucose + diphosphate in the system. glucose-1-phosphate thymidylyltransferase;dTDP-glucose pyrophosphorylase (EC 2.7.7.24), encoded by g0572.
- dTDP-alpha-D-glucose -> dTDP-4-dehydro-6-deoxy-alpha-D-glucopyranose + H2O in the system. dTDP-glucose 4,6-dehydratase;dTDP-D-glucose 4,6-dehydratase;dTDP-glucose-4,6-dehydratase (EC 4.2.1.46), encoded by g0574.
- dTDP-4-dehydro-6-deoxy-alpha-D-glucopyranose -> dTDP-4-dehydro-beta-L-rhamnose in the system. dTDP-4-dehydro-6-deoxy-alpha-D-glucose 3,5-epimerase;dTDP-4-dehydrorhamnose 3,5-epimerase;dTDP-4-keto-6-deoxyglucose 3,5-epimerase;dTDP-4-dehydro-6-deoxy-glucose-3,5-epimerase;dTDP-alpha-L-rhamnose synthase (EC 5.1.3.13), encoded by g0571 or g1350.

Genes: g0572, g0574, g0571, g1350

Subsystem: dTDP-L-daunosamine biosynthesis